Transport in Escherichia coli (genome 562.19635) (part 1 of 2)
Subsystem of BiGGr 562_19635, a genome-scale metabolic model of Escherichia coli (genome 562.19635). It holds 132 reactions and 102 genes.
The model file names no subsystems; reactions are grouped by the subsystem or pathway that their identifiers have in BiGG, VMH, KEGG or MetaCyc, so a group may be only a fragment of its pathway.

1. N-acetylmuramate transport via diffusion (extracellular to periplasm) (__Ecoli_panGEMs__ACMUMtex)
   N-Acetylmuramate [extracellular space] => N-Acetylmuramate [periplasm]
   Genes: OHNHADJM_00318 or OHNHADJM_00915 or OHNHADJM_01433 or OHNHADJM_02245

2. N-acetylmuramate transport via PEP:Pyr PTS (periplasm) (__Ecoli_panGEMs__ACMUMptspp)
   N-Acetylmuramate [periplasm] + phosphonatoenolpyruvate [cytosol] => N-acetyl-beta-muramate 6-phosphate [cytosol] + pyruvate [cytosol]
   Genes: OHNHADJM_02429 and OHNHADJM_02428 and OHNHADJM_02427 and OHNHADJM_02439

3. Nitrate reductase (Ubiquinol-8) (__Ecoli_panGEMs__NO3R1bpp)
   nitrate [periplasm] + ubiquinol-8 [cytosol] => H2O [periplasm] + nitrite [periplasm] + ubiquinone-8 [cytosol]
   Genes: OHNHADJM_02234 and OHNHADJM_02231 and OHNHADJM_02233 and OHNHADJM_02235 and OHNHADJM_02232

4. Nitrite Reductase (Menaquinole-8, periplasm) (__Ecoli_panGEMs__NTRIR4pp)
   2 hydron [periplasm] + 3 menaquinol-8 [cytosol] + nitrite [periplasm] => 2 H2O [periplasm] + 3 menaquinone-8 [cytosol] + ammonium [periplasm]
   Genes: OHNHADJM_04197 and OHNHADJM_04198 and OHNHADJM_04199 and OHNHADJM_04200

5. DsbA protein reoxidation reaction (anaerobic) (__Ecoli_panGEMs__DSBAO2)
   Periplasmic protein disulfide isomerase I (reduced) [periplasm] + menaquinone-8 [cytosol] => Periplasmic protein disulfide isomerase I (oxidized) [periplasm] + menaquinol-8 [cytosol]
   Genes: OHNHADJM_01155 and OHNHADJM_04005

6. Nitrate reductase (Menaquinol-8) (periplasm) (__Ecoli_panGEMs__NO3R2pp)
   2 hydron [cytosol] + menaquinol-8 [cytosol] + nitrate [cytosol] => H2O [cytosol] + 2 hydron [periplasm] + menaquinone-8 [cytosol] + nitrite [cytosol]
   Genes: (OHNHADJM_01495 and OHNHADJM_01496 and OHNHADJM_01494 and OHNHADJM_01493) or (OHNHADJM_01200 and OHNHADJM_01203 and OHNHADJM_01202 and OHNHADJM_01201)

7. thymidine transport in via proton symport (periplasm) (THMDt2pp:2)
   hydron [periplasm] + thymidine [periplasm] <=> hydron [cytosol] + thymidine [cytosol]
   Genes: OHNHADJM_02417

8. adenosine transport in via proton symport (periplasm) (ADNt2pp:2)
   adenosine [periplasm] + hydron [periplasm] <=> adenosine [cytosol] + hydron [cytosol]
   Genes: OHNHADJM_02417

9. cytidine transport in via proton symport (periplasm) (CYTDt2pp:2)
   cytidine [periplasm] + hydron [periplasm] <=> cytidine [cytosol] + hydron [cytosol]
   Genes: OHNHADJM_02417

10. Nitrate reductase (Ubiquinol-8) (periplasm) (__Ecoli_panGEMs__NO3R1pp)
   2 hydron [cytosol] + nitrate [cytosol] + ubiquinol-8 [cytosol] => H2O [cytosol] + 2 hydron [periplasm] + nitrite [cytosol] + ubiquinone-8 [cytosol]
   Genes: (OHNHADJM_01495 and OHNHADJM_01496 and OHNHADJM_01494 and OHNHADJM_01493) or (OHNHADJM_01200 and OHNHADJM_01203 and OHNHADJM_01202 and OHNHADJM_01201)

11. Coprogen transport via ton system (extracellular) (__Ecoli_panGEMs__CPGNtonex)
   Coprogen [extracellular space] + hydron [periplasm] => Coprogen [periplasm] + hydron [cytosol]
   Genes: OHNHADJM_01066 and OHNHADJM_01241 and OHNHADJM_03109 and OHNHADJM_03110

12. Coprogen transport via ABC system (periplasm) (__Ecoli_panGEMs__CPGNabcpp)
   ATP(4-) [cytosol] + Coprogen [periplasm] + H2O [cytosol] => ADP(3-) [cytosol] + Coprogen [cytosol] + hydron [cytosol] + phosphate [cytosol]
   Genes: OHNHADJM_00151 and OHNHADJM_00153 and OHNHADJM_00152

13. Fe-enterobactin transport via ton system (extracellular) (__Ecoli_panGEMs__FEENTERtonex)
   Fe-enterobactin [extracellular space] + hydron [periplasm] => Fe-enterobactin [periplasm] + hydron [cytosol]
   Genes: OHNHADJM_00588 and OHNHADJM_01241 and OHNHADJM_03109 and OHNHADJM_03110

14. Fe-enterobactin transport via ABC system (periplasm) (__Ecoli_panGEMs__FEENTERabcpp)
   ATP(4-) [cytosol] + Fe-enterobactin [periplasm] + H2O [cytosol] => ADP(3-) [cytosol] + Fe-enterobactin [cytosol] + hydron [cytosol] + phosphate [cytosol]
   Genes: OHNHADJM_00594 and OHNHADJM_00597 and OHNHADJM_00595 and OHNHADJM_00593

15. Ferroxamine (minus Fe3) secretion (to extracellular) (__Ecoli_panGEMs__FEOXAMUtex)
   Ferroxamine minus Fe(3) [periplasm] + hydron [periplasm] => Ferroxamine minus Fe(3) [extracellular space] + hydron [cytosol]

16. Fe(III)hydroxamate unloaded secretion (extracellular) (__Ecoli_panGEMs__FE3HOXUtpp)
   Fe(III)hydoxamate, unloaded [periplasm] + hydron [periplasm] => Fe(III)hydoxamate, unloaded [extracellular space] + hydron [cytosol]

17. Ferroxamine (minus Fe3) secretion (to periplasm) (__Ecoli_panGEMs__FEOXAMUtpp)
   Ferroxamine minus Fe(3) [cytosol] + hydron [periplasm] => Ferroxamine minus Fe(3) [periplasm] + hydron [cytosol]

18. Ferrichrome (minus Fe) secretion (to periplasm) (__Ecoli_panGEMs__FECRMUtpp)
   Ferrichrome minus Fe(III) [cytosol] + hydron [periplasm] => Ferrichrome minus Fe(III) [periplasm] + hydron [cytosol]

19. Ferrichrome (minus Fe) secretion (to extracellular) (__Ecoli_panGEMs__FECRMUtex)
   Ferrichrome minus Fe(III) [periplasm] + hydron [periplasm] => Ferrichrome minus Fe(III) [extracellular space] + hydron [cytosol]

20. Nitrite Reductase (Ubiquinole-8, periplasm) (__Ecoli_panGEMs__NTRIR3pp)
   2 hydron [periplasm] + nitrite [periplasm] + 3 ubiquinol-8 [cytosol] => 2 H2O [periplasm] + ammonium [periplasm] + 3 ubiquinone-8 [cytosol]
   Genes: OHNHADJM_04197 and OHNHADJM_04198 and OHNHADJM_04199 and OHNHADJM_04200

21. GlcNAc-anhMurNAc tripeptide transport in via proton symport (periplasm) (__Ecoli_panGEMs__AGM3Pt2pp)
   N-Acetyl-D-glucosamine(anhydrous)N-Acetylmuramyl-tripeptide [periplasm] + hydron [periplasm] => N-Acetyl-D-glucosamine(anhydrous)N-Acetylmuramyl-tripeptide [cytosol] + hydron [cytosol]
   Genes: OHNHADJM_00461

22. GlcNAc-anhMurNAc tetrapeptide transport in via proton symport (periplasm) (__Ecoli_panGEMs__AGM4Pt2pp)
   N-Acetyl-D-glucosamine(anhydrous)N-Acetylmuramyl-tetrapeptide [periplasm] + hydron [periplasm] => N-Acetyl-D-glucosamine(anhydrous)N-Acetylmuramyl-tetrapeptide [cytosol] + hydron [cytosol]
   Genes: OHNHADJM_00461

23. GlcNAc-anhMurNAc transport in via proton symport (periplasm) (__Ecoli_panGEMs__AGMt2pp)
   N-Acetyl-D-glucosamine(anhydrous)N-Acetylmuramic acid [periplasm] + hydron [periplasm] => N-Acetyl-D-glucosamine(anhydrous)N-Acetylmuramic acid [cytosol] + hydron [cytosol]
   Genes: OHNHADJM_00461

24. Coprogen unloaded secretion (__Ecoli_panGEMs__CPGNUtpp)
   Coprogen unloaded (no Fe(III)) [cytosol] + hydron [periplasm] => Coprogen unloaded (no Fe(III)) [periplasm] + hydron [cytosol]

25. Coprogen unloaded secretion (extracellular) (__Ecoli_panGEMs__CPGNUtex)
   Coprogen unloaded (no Fe(III)) [periplasm] + hydron [periplasm] => Coprogen unloaded (no Fe(III)) [extracellular space] + hydron [cytosol]

26. Ferrichrome transport via ton system (extracellular) (__Ecoli_panGEMs__FECRMtonex)
   Ferrichrome [extracellular space] + hydron [periplasm] => Ferrichrome [periplasm] + hydron [cytosol]
   Genes: OHNHADJM_01241 and OHNHADJM_03109 and OHNHADJM_03110 and OHNHADJM_00149

27. Ferrichrome transport via ABC system (periplasm) (__Ecoli_panGEMs__FECRMabcpp)
   ATP(4-) [cytosol] + Ferrichrome [periplasm] + H2O [cytosol] => ADP(3-) [cytosol] + Ferrichrome [cytosol] + hydron [cytosol] + phosphate [cytosol]
   Genes: OHNHADJM_00153 and OHNHADJM_00152 and OHNHADJM_00151

28. Aerobactin transport via ton system (extracellular) (__Ecoli_panGEMs__ARBTNtonex)
   Aerobactin [extracellular space] + hydron [periplasm] => Aerobactin [periplasm] + hydron [cytosol]

29. Aerobactin transport via ABC system (periplasm) (__Ecoli_panGEMs__ARBTNabcpp)
   Aerobactin [periplasm] + ATP(4-) [cytosol] + H2O [cytosol] => ADP(3-) [cytosol] + Aerobactin [cytosol] + hydron [cytosol] + phosphate [cytosol]
   Genes: OHNHADJM_00151 and OHNHADJM_00153 and OHNHADJM_00152

30. Fe(III)hydroxamine transport via ton system (extracellular) (__Ecoli_panGEMs__FE3HOXtonex)
   Fe(III)hydroxamate [extracellular space] + hydron [periplasm] => Fe(III)hydroxamate [periplasm] + hydron [cytosol]
   Genes: OHNHADJM_01241 and OHNHADJM_03109 and OHNHADJM_03110 and OHNHADJM_00149

31. Ferric-dicitrate transport via ABC system (periplasm) (__Ecoli_panGEMs__FE3HOXabcpp)
   ATP(4-) [cytosol] + Fe(III)hydroxamate [periplasm] + H2O [cytosol] => ADP(3-) [cytosol] + Fe(III)hydroxamate [cytosol] + hydron [cytosol] + phosphate [cytosol]
   Genes: OHNHADJM_00151 and OHNHADJM_00152 and OHNHADJM_00153

32. Fe(III)hydroxamate unloaded secretion (__Ecoli_panGEMs__FE3HOXUtex)
   Fe(III)hydoxamate, unloaded [cytosol] + hydron [periplasm] => Fe(III)hydoxamate, unloaded [periplasm] + hydron [cytosol]

33. Ferric 2,3-dihydroxybenzoylserine transport via ton system (extracellular) (__Ecoli_panGEMs__FE3DHBZStonex)
   Ferric 2,3-dihydroxybenzoylserine [extracellular space] + hydron [periplasm] => Ferric 2,3-dihydroxybenzoylserine [periplasm] + hydron [cytosol]
   Genes: (OHNHADJM_01241 and OHNHADJM_03109 and OHNHADJM_03110 and OHNHADJM_00793) or (OHNHADJM_01241 and OHNHADJM_03109 and OHNHADJM_03110 and OHNHADJM_02185)

34. Ferroxamine transport via ton system (extracellular) (__Ecoli_panGEMs__FEOXAMtonex)
   Generic ferrioxamine-Fe-III [extracellular space] + hydron [periplasm] => Generic ferrioxamine-Fe-III [periplasm] + hydron [cytosol]
   Genes: OHNHADJM_00149 and OHNHADJM_01241 and OHNHADJM_03109 and OHNHADJM_03110

35. Ferroxamine transport via ABC system (periplasm) (__Ecoli_panGEMs__FEOXAMabcpp)
   ATP(4-) [cytosol] + Generic ferrioxamine-Fe-III [periplasm] + H2O [cytosol] => ADP(3-) [cytosol] + Generic ferrioxamine-Fe-III [cytosol] + hydron [cytosol] + phosphate [cytosol]
   Genes: OHNHADJM_00152 and OHNHADJM_00153 and OHNHADJM_00151

36. 2,3-diaminopropionate transport in via proton symport (__Ecoli_panGEMs__23DAPPAt2pp)
   2,3-diaminopropionate [periplasm] + hydron [periplasm] => 2,3-diaminopropionate [cytosol] + hydron [cytosol]

37. Fusidic acid transport via TolC system (__Ecoli_panGEMs__FUSAtpp)
   Fusidic acid [periplasm] + hydron [periplasm] => Fusidic acid [extracellular space] + hydron [cytosol]
   Genes: (OHNHADJM_00490 and OHNHADJM_03159 and OHNHADJM_00489) or (OHNHADJM_00490 and OHNHADJM_03159 and OHNHADJM_02470)

38. Fusidic acid transport via diffusion (extracellular to periplasm) (__Ecoli_panGEMs__FUSAtex)
   Fusidic acid [extracellular space] <=> Fusidic acid [periplasm]
   Genes: OHNHADJM_02245 or OHNHADJM_00915 or OHNHADJM_01433 or OHNHADJM_00318

39. Indole transport via proton symport, irreversible (periplasm) (INDOLEt2pp:2)
   hydron [periplasm] + 3H-indole [periplasm] => hydron [cytosol] + 3H-indole [cytosol]
   Genes: OHNHADJM_03275

40. 1-O-methyl-Beta-D-glucuronate transport via proton symport (periplasm) (__Ecoli_panGEMs__METGLCURt2pp)
   hydron [periplasm] + 1-O-methyl-Beta-D-glucuronate [periplasm] => hydron [cytosol] + 1-O-methyl-Beta-D-glucuronate [cytosol]
   Genes: OHNHADJM_01595

41. Ferric-dicitrate transport via ton system (extracellular) (__Ecoli_panGEMs__FE3DCITtonex)
   Fe(III)dicitrate [extracellular space] + hydron [periplasm] => Fe(III)dicitrate [periplasm] + hydron [cytosol]
   Genes: GAP

42. Iron transport from ferric-dicitrate via ABC system (periplasm) (__Ecoli_panGEMs__FE3DCITabcpp)
   ATP(4-) [cytosol] + Fe(III)dicitrate [periplasm] + H2O [cytosol] => ADP(3-) [cytosol] + 2 citrate(3-) [cytosol] + iron(3+) [cytosol] + hydron [cytosol] + phosphate [cytosol]
   Genes: GAP

43. Nitrate reductase (Menaquinol-8) (periplasm) (__Ecoli_panGEMs__NO3R2bpp)
   menaquinol-8 [cytosol] + nitrate [periplasm] => H2O [periplasm] + menaquinone-8 [cytosol] + nitrite [periplasm]
   Genes: OHNHADJM_02235 and OHNHADJM_02232 and OHNHADJM_02231

44. L-ascorbate transport via PEP:Pyr PTS (periplasm) (__Ecoli_panGEMs__ASCBptspp)
   L-ascorbic acid [periplasm] + phosphonatoenolpyruvate [cytosol] => L-ascorbate-6-phosphate [cytosol] + pyruvate [cytosol]
   Genes: OHNHADJM_04330 and OHNHADJM_04328 and OHNHADJM_02427 and OHNHADJM_02428 and OHNHADJM_04329

45. Maltotriose transport via diffusion (extracellular to periplasm) irreversible (__Ecoli_panGEMs__MALTTRtexi)
   Maltotriose [extracellular space] => Maltotriose [periplasm]
   Genes: OHNHADJM_04155

46. Maltotriose transport via ABC system (periplasm) (__Ecoli_panGEMs__MALTTRabcpp)
   ATP(4-) [cytosol] + H2O [cytosol] + Maltotriose [periplasm] => ADP(3-) [cytosol] + hydron [cytosol] + Maltotriose [cytosol] + phosphate [cytosol]
   Genes: OHNHADJM_04153 and OHNHADJM_04154 and OHNHADJM_04152 and OHNHADJM_04151

47. MaltotetraoseMaltotriose transport via diffusion (extracellular to periplasm) irreversible (__Ecoli_panGEMs__MALTTTRtexi)
   Maltotetraose [extracellular space] => Maltotetraose [periplasm]
   Genes: OHNHADJM_04155

48. Maltotetraose transport via ABC system (periplasm) (__Ecoli_panGEMs__MALTTTRabcpp)
   ATP(4-) [cytosol] + H2O [cytosol] + Maltotetraose [periplasm] => ADP(3-) [cytosol] + hydron [cytosol] + Maltotetraose [cytosol] + phosphate [cytosol]
   Genes: OHNHADJM_04152 and OHNHADJM_04151 and OHNHADJM_04153 and OHNHADJM_04154

49. MaltopentaoseMaltotriose transport via diffusion (extracellular to periplasm) irreversible (__Ecoli_panGEMs__MALTPTtexi)
   Maltopentaose [extracellular space] => Maltopentaose [periplasm]
   Genes: OHNHADJM_04155

50. Maltopentaose transport via ABC system (periplasm) (__Ecoli_panGEMs__MALTPTabcpp)
   ATP(4-) [cytosol] + H2O [cytosol] + Maltopentaose [periplasm] => ADP(3-) [cytosol] + hydron [cytosol] + Maltopentaose [cytosol] + phosphate [cytosol]
   Genes: OHNHADJM_04154 and OHNHADJM_04151 and OHNHADJM_04152 and OHNHADJM_04153

51. Thiosulfate transport via diffusion (extracellular to periplasm) (__Ecoli_panGEMs__TSULtex)
   Thiosulfate [extracellular space] <=> Thiosulfate [periplasm]
   Genes: OHNHADJM_00318 or OHNHADJM_00915 or OHNHADJM_01433 or OHNHADJM_02245

52. Thiosulfate transport via ABC system (periplasm) (__Ecoli_panGEMs__TSULabcpp)
   ATP(4-) [cytosol] + H2O [cytosol] + Thiosulfate [periplasm] => ADP(3-) [cytosol] + hydron [cytosol] + phosphate [cytosol] + Thiosulfate [cytosol]
   Genes: (OHNHADJM_02434 and OHNHADJM_02433 and OHNHADJM_02435 and OHNHADJM_04060) or (OHNHADJM_02433 and OHNHADJM_02436 and OHNHADJM_02435 and OHNHADJM_02434)

53. Lipid (cold) A transport via ABC system (periplasm) (__Ecoli_panGEMs__LIPACabcpp)
   ATP(4-) [cytosol] + H2O [cytosol] + Cold adapted KDO(2)-lipid (A) [cytosol] => ADP(3-) [cytosol] + hydron [cytosol] + Cold adapted KDO(2)-lipid (A) [periplasm] + phosphate [cytosol]
   Genes: OHNHADJM_00900

54. Cold lipid A transport via ABC system (periplasm to extracellular) (__Ecoli_panGEMs__CLIPAabctex)
   ATP(4-) [cytosol] + H2O [cytosol] + Cold adapted KDO(2)-lipid (A) [periplasm] => ADP(3-) [cytosol] + hydron [cytosol] + Cold adapted KDO(2)-lipid (A) [extracellular space] + phosphate [cytosol]
   Genes: OHNHADJM_04399 and OHNHADJM_04398 and OHNHADJM_03313 and OHNHADJM_03315 and OHNHADJM_03314 and OHNHADJM_00053 and OHNHADJM_00644

55. D-methionine transport via diffusion (extracellular to periplasm) (__Ecoli_panGEMs__METDtex)
   D-Methionine [extracellular space] <=> D-Methionine [periplasm]
   Genes: OHNHADJM_00318 or OHNHADJM_00915 or OHNHADJM_01433 or OHNHADJM_02245

56. D-methionine transport via ABC system (periplasm) (__Ecoli_panGEMs__METDabcpp)
   ATP(4-) [cytosol] + H2O [cytosol] + D-Methionine [periplasm] => ADP(3-) [cytosol] + hydron [cytosol] + D-Methionine [cytosol] + phosphate [cytosol]
   Genes: OHNHADJM_00198 and OHNHADJM_00199 and OHNHADJM_00197

57. 1,4-alpha-D-glucan transport via diffusion (extracellular to periplasm) irreversible (__Ecoli_panGEMs__14GLUCANtexi)
   1,4-alpha-D-glucan [extracellular space] => 1,4-alpha-D-glucan [periplasm]
   Genes: OHNHADJM_04155

58. 1,4-alpha-D-glucan transport via ABC system (periplasm) (__Ecoli_panGEMs__14GLUCANabcpp)
   1,4-alpha-D-glucan [periplasm] + ATP(4-) [cytosol] + H2O [cytosol] => 1,4-alpha-D-glucan [cytosol] + ADP(3-) [cytosol] + hydron [cytosol] + phosphate [cytosol]
   Genes: OHNHADJM_04151 and OHNHADJM_04153 and OHNHADJM_04154 and OHNHADJM_04152

59. LalaDgluMdapDala (pentapeptide) transport via diffusion (extracellular to periplasm) (__Ecoli_panGEMs__4PEPTtex)
   L-alanine-D-glutamate-meso-2,6-diaminoheptanedioate-D-alanine [extracellular space] <=> L-alanine-D-glutamate-meso-2,6-diaminoheptanedioate-D-alanine [periplasm]
   Genes: OHNHADJM_00318 or OHNHADJM_00915 or OHNHADJM_01433 or OHNHADJM_02245

60. Tetrapeptide (LalaDgluMdapDala) transport via ABC system (periplasm) (__Ecoli_panGEMs__4PEPTabcpp)
   L-alanine-D-glutamate-meso-2,6-diaminoheptanedioate-D-alanine [periplasm] + ATP(4-) [cytosol] + H2O [cytosol] => L-alanine-D-glutamate-meso-2,6-diaminoheptanedioate-D-alanine [cytosol] + ADP(3-) [cytosol] + hydron [cytosol] + phosphate [cytosol]
   Genes: (OHNHADJM_01219 and OHNHADJM_01223 and OHNHADJM_01220 and OHNHADJM_01221 and OHNHADJM_01222) or (OHNHADJM_02207 and OHNHADJM_02210 and OHNHADJM_02208 and OHNHADJM_02209)

61. LalaDgluMdap (tripeptide) transport via diffusion (extracellular to periplasm) (__Ecoli_panGEMs__3PEPTtex)
   L-alanine-D-glutamate-meso-2,6-diaminoheptanedioate [extracellular space] <=> L-alanine-D-glutamate-meso-2,6-diaminoheptanedioate [periplasm]
   Genes: OHNHADJM_00318 or OHNHADJM_00915 or OHNHADJM_01433 or OHNHADJM_02245

62. Tripeptide (LalaDgluMdap) transport via ABC system (periplasm) (__Ecoli_panGEMs__3PEPTabcpp)
   L-alanine-D-glutamate-meso-2,6-diaminoheptanedioate [periplasm] + ATP(4-) [cytosol] + H2O [cytosol] => L-alanine-D-glutamate-meso-2,6-diaminoheptanedioate [cytosol] + ADP(3-) [cytosol] + hydron [cytosol] + phosphate [cytosol]
   Genes: (OHNHADJM_01221 and OHNHADJM_01223 and OHNHADJM_01220 and OHNHADJM_01315 and OHNHADJM_01222) or (OHNHADJM_02207 and OHNHADJM_02210 and OHNHADJM_02208 and OHNHADJM_02209) or (OHNHADJM_01221 and OHNHADJM_01223 and OHNHADJM_01222 and OHNHADJM_01220 and OHNHADJM_01219)

63. GlcNAc-anhMurNAc transport via diffusion (extracellular to periplasm) (__Ecoli_panGEMs__ANHGMtex)
   N-Acetyl-D-glucosamine(anhydrous)N-Acetylmuramic acid [extracellular space] <=> N-Acetyl-D-glucosamine(anhydrous)N-Acetylmuramic acid [periplasm]
   Genes: OHNHADJM_00318 or OHNHADJM_00915 or OHNHADJM_01433 or OHNHADJM_02245

64. Transport (cytoplasm to periplasm) (__Ecoli_panGEMs__ULA4Ntppi)
   Undecaprenyl phosphate-4-amino-4-deoxy-L-arabinose [cytosol] => Undecaprenyl phosphate-4-amino-4-deoxy-L-arabinose [periplasm]
   Genes: OHNHADJM_02288 and OHNHADJM_02287

65. 2-Acyl-sn-glycero-3-phosphoethanolamine (n-C12:0) transporter via facilitated diffusion (periplasm) (__Ecoli_panGEMs__2AGPE120tipp)
   2-Acyl-sn-glycero-3-phosphoethanolamine (n-C12:0) [periplasm] => 2-Acyl-sn-glycero-3-phosphoethanolamine (n-C12:0) [cytosol]
   Genes: OHNHADJM_02874

66. 2-Acyl-sn-glycero-3-phosphatidate (n-C12:0) transporter via facilitated diffusion (periplasm) (__Ecoli_panGEMs__2AGPA120tipp)
   2-dodecanoyl-sn-glycerol 3-phosphate [periplasm] => 2-dodecanoyl-sn-glycerol 3-phosphate [cytosol]
   Genes: OHNHADJM_02874

67. 2-Acyl-sn-glycero-3-phosphoglycerol (n-C18:0) transporter via facilitated diffusion (periplasm) (__Ecoli_panGEMs__2AGPG180tipp)
   2-Acyl-sn-glycero-3-phosphoglycerol (n-C18:0) [periplasm] => 2-Acyl-sn-glycero-3-phosphoglycerol (n-C18:0) [cytosol]
   Genes: OHNHADJM_02874

68. 2-Acyl-sn-glycero-3-phosphoglycerol (n-C14:1) transporter via facilitated diffusion (periplasm) (__Ecoli_panGEMs__2AGPG141tipp)
   2-Acyl-sn-glycero-3-phosphoglycerol (n-C14:1) [periplasm] => 2-Acyl-sn-glycero-3-phosphoglycerol (n-C14:1) [cytosol]
   Genes: OHNHADJM_02874

69. 2-Acyl-sn-glycero-3-phosphoglycerol (n-C16:1) transporter via facilitated diffusion (periplasm) (__Ecoli_panGEMs__2AGPG161tipp)
   2-Acyl-sn-glycero-3-phosphoglycerol (n-C16:1) [periplasm] => 2-Acyl-sn-glycero-3-phosphoglycerol (n-C16:1) [cytosol]
   Genes: OHNHADJM_02874

70. 2-Acyl-sn-glycero-3-phosphoglycerol (n-C18:1) transporter via facilitated diffusion (periplasm) (__Ecoli_panGEMs__2AGPG181tipp)
   2-Acyl-sn-glycero-3-phosphoglycerol (n-C18:1) [periplasm] => 2-Acyl-sn-glycero-3-phosphoglycerol (n-C18:1) [cytosol]
   Genes: OHNHADJM_02874

71. Phosphatidylglycerol transport via ABC system (n-C16:1, periplasm) (__Ecoli_panGEMs__PG161abcpp)
   ATP(4-) [cytosol] + H2O [cytosol] + Phosphatidylglycerol (dihexadec-9-enoyl, n-C16:1) [cytosol] => ADP(3-) [cytosol] + hydron [cytosol] + Phosphatidylglycerol (dihexadec-9-enoyl, n-C16:1) [periplasm] + phosphate [cytosol]
   Genes: OHNHADJM_00900

72. Phosphatidylglycerophosphate transport via ABC system (n-C12:0, periplasm) (__Ecoli_panGEMs__PGP120abcpp)
   ATP(4-) [cytosol] + H2O [cytosol] + Phosphatidylglycerophosphate (didodecanoyl, n-C12:0) [cytosol] => ADP(3-) [cytosol] + hydron [cytosol] + Phosphatidylglycerophosphate (didodecanoyl, n-C12:0) [periplasm] + phosphate [cytosol]
   Genes: OHNHADJM_00900